glyphosate degradation III in Thalassiosira pseudonana
Subsystem of 16bestgem Thalassiosira pseudonana, a genome-scale metabolic model of Thalassiosira pseudonana. It holds 3 reactions and 12 genes.

1. probable adenine phosphoribosyltransferase (ADENPRIBOSYLTRAN-RXN)
   adenine + 5-phospho-α-D-ribose 1-diphosphate → AMP + diphosphate  (cytosol)
   Genes: (THAPS_18954) or (THAPSDRAFT_269004)

2. inorganic pyrophosphatase (INORGPYROPHOSPHAT-RXN)
   H2O + diphosphate → H+ + 2 phosphate  (cytosol)
   Genes: (THAPSDRAFT_5188) or (THAPSDRAFT_269348) or (THAPSDRAFT_32586) or (THAPSDRAFT_39520) or (THAPSDRAFT_25097) or (THAPSDRAFT_7917) or (THAPSDRAFT_269714) or (THAPSDRAFT_22150 and THAPSDRAFT_24568)

3. phosphoribosyl 1,2-cyclic phosphodiesterase (RXN0-6710)
   5-phospho-α-D-ribose 1,2-cyclic phosphate + H2O → H+ + α-D-ribose 1,5-bisphosphate  (cytosol)
   Genes: THAPSDRAFT_20601